One subsystem of 1261057.4 (emmamglass/Gardnerella_Pangenome), a genome-scale metabolic model of Gardnerella vaginalis JCP7275: 5 reactions and 5 genes.
The model file names no subsystems; reactions are grouped by the subsystem or pathway that their identifiers have in BiGG, VMH, KEGG or MetaCyc, so a group may be only a fragment of its pathway.
Identifiers like mtv:RVBD_0781 are KEGG genes, often of other species, which seem to stand in for this genome's matching genes.

- O2 + L-Dopa => 4-(L-Alanin-3-yl)-2-hydroxy-cis,cis-muconate 6-semialdehyde + H+ in the cytosol. 3,4-Dihydroxy-L-Phenylalanine:Oxygen 4,5-Oxidoreductase (Recyclizing) (EC 1.13.11.-, 1.13.11.29), encoded by mtv:RVBD_0781.
- p-hydroxyphenylpyruvate => 4-Hydroxy-enol-phenylpyruvate in the cytosol. 3-(4-Hydroxyphenyl)pyruvate keto-enol-isomerase (EC 5.3.2.1), encoded by tee:Tel_09965.
- 3,4-Dihydroxymandelaldehyde + NADH + H+ <=> 3,4-Dihydroxyphenylethyleneglycol + NAD in the cytosol. 3,4-Dihydroxyphenylglycolaldehyde Reductase (EC 1.1.1.1), encoded by gvh:HMPREF9231_0240 or gvg:HMPREF0421_20841.
- 5-Carboxy-2-oxohept-3-enedioate + H+ => 2-Hydroxyhepta-2,4-dienedioate + CO2 in the cytosol. 5-Oxopent-3-ene-1,2,5-tricarboxylate carboxy-lyase (EC 4.1.1.68), encoded by aad:TC41_0457.
- 2-Oxohept-3-enedioate <=> 2-Hydroxyhepta-2,4-dienedioate in the cytosol. rxn02885 (EC 5.3.2.M1, 5.3.3.-), encoded by aad:TC41_0457.

Genes: mtv:RVBD_0781, tee:Tel_09965, gvh:HMPREF9231_0240, gvg:HMPREF0421_20841, aad:TC41_0457

Subsystem: Tyrosine metabolism